sulfolactate degradation III in Isoalcanivorax pacificus
Subsystem of Alcanivorax-pacificus (paromita98/RECONSTRUCTION-OF-GENOME-SCALE-METABOLIC-MODEL), a genome-scale metabolic model of Isoalcanivorax pacificus. It holds 7 reactions and 4 genes.

- 2-Oxoglutarate + L-Aspartate <=> L-Glutamate + Oxaloacetate in the cytosol. L-Aspartate:2-oxoglutarate aminotransferase (EC 2.6.1.1), encoded by NZ_CP004387_1_2312450_2313616 or NZ_CP004387_1_766804_765707.
- 2-Oxoglutarate + L-Phenylalanine <=> L-Glutamate + Phenylpyruvate in the cytosol. L-Phenylalanine:2-oxoglutarate aminotransferase (EC 2.6.1.1, 2.6.1.57, 2.6.1.27), encoded by NZ_CP004387_1_2312459_2313628 or NZ_CP004387_1_766804_765707.
- 2-Oxoglutarate + L-Tyrosine <=> L-Glutamate + p-hydroxyphenylpyruvate in the cytosol. L-Tyrosine:2-oxoglutarate aminotransferase (EC 2.6.1.1), encoded by NZ_CP004387_1_2312450_2313616 or NZ_CP004387_1_766804_765707 or NZ_CP004387_1_892379_893545.
- 2-Oxoglutarate + L-Cysteine <=> L-Glutamate + Mercaptopyruvate in the cytosol. L-Cysteine:2-oxoglutarate aminotransferase (EC 2.6.1.1), encoded by NZ_CP004387_1_2312450_2313616 or NZ_CP004387_1_766804_765707.
- 2-Oxoglutarate + L-Cysteate <=> L-Glutamate + 3-Sulfopyruvate in the cytosol. L-Cysteate:2-oxoglutarate aminotransferase (EC 2.6.1.1), encoded by NZ_CP004387_1_2312450_2313616 or NZ_CP004387_1_766804_765707.
- 2-Oxoglutarate + 3-Sulfinoalanine <=> L-Glutamate + 3-Sulfinopyruvate in the cytosol. 3-Sulfino-L-alanine:2-oxoglutarate aminotransferase (EC 2.6.1.1), encoded by NZ_CP004387_1_2312450_2313616 or NZ_CP004387_1_766804_765707.
- 2-Oxoglutarate + (2S,4R)-2-amino-4-hydroxypentanedioate <=> L-Glutamate + (2R)-2-hydroxy-4-oxopentanedioate in the cytosol. L-erythro-4-Hydroxyglutamate:2-oxoglutarate aminotransferase (EC 2.6.1.1), encoded by NZ_CP004387_1_2312450_2313616 or NZ_CP004387_1_766804_765707.